Pathway: Ascorbate and aldarate metabolism - Mesorhizobium sp. M9A.F.Ca.ET.002.03.1.2
KEGG pathway mesm00053
Organism: Mesorhizobium sp. M9A.F.Ca.ET.002.03.1.2 (Prokaryotes > Bacteria > Alphaproteobacteria > Mesorhizobium)
The steps and any description are KEGG's general ones. This genome's genes are matched to them by orthology.
Class: Metabolism > Carbohydrate metabolism

UDP-GlcA/GalA biosynthesis, UDP-Glc => UDP-GlcA => UDP-GalA (module M00999, complete in this genome):
1. UDP-glucose => UDP-glucuronate. UDP-glucose + H2O + 2 NAD+ <=> UDP-glucuronate + 2 NADH + 2 H+ (R00286, EC 1.1.1.22). Catalysed by UDPglucose 6-dehydrogenase: EJ066_10055, EJ066_14440.
2. UDP-glucuronate <=> UDP-D-galacturonate (R01385, EC 5.1.3.6). Catalysed by UDP-glucuronate 4-epimerase: EJ066_16655.

Further reactions:
- L-Gulonate <=> L-Gulono-1,4-lactone. L-Gulono-1,4-lactone + H2O <=> L-Gulonate (R02933, EC 3.1.1.17). Catalysed by gluconolactonase: EJ066_06625.
- L-Galactose => L-Galactono-1,4-lactone. L-Galactose + NAD+ <=> L-Galactono-1,4-lactone + NADH + H+ (R07675, EC 1.1.1.122). Catalysed by D-threo-aldose 1-dehydrogenase: EJ066_02970, EJ066_20950.
- D-Glucuronolactone <=> D-Glucarate. D-Glucuronolactone + NAD+ + 2 H2O <=> D-Glucarate + NADH + H+ (R02957, EC 1.2.1.3). Catalysed by aldehyde dehydrogenase (NAD+): EJ066_01340, EJ066_07955, EJ066_15640, EJ066_15960.
- D-Glucarate <=> 5-Dehydro-4-deoxy-D-glucarate. D-Glucarate <=> 5-Dehydro-4-deoxy-D-glucarate + H2O (R02752, EC 4.2.1.40). Catalysed by glucarate dehydratase: EJ066_20050.
- 2,5-Dioxopentanoate <=> 2-Oxoglutarate. 2,5-Dioxopentanoate + NADP+ + H2O <=> 2-Oxoglutarate + NADPH + H+ (R00264, EC 1.2.1.3). Catalysed by aldehyde dehydrogenase (NAD+): EJ066_01340, EJ066_07955, EJ066_15640, EJ066_15960.
- 5-Dehydro-4-deoxy-D-glucarate <=> 2-Hydroxy-3-oxopropanoate + Pyruvate. 5-Dehydro-4-deoxy-D-glucarate <=> Pyruvate + 2-Hydroxy-3-oxopropanoate (R02754, EC 4.1.2.20). Catalysed by 2-dehydro-3-deoxyglucarate aldolase: EJ066_16980.
- 2-Hydroxy-3-oxopropanoate + Pyruvate <=> 2-Dehydro-3-deoxy-D-glucarate (R03277, EC 4.1.2.20). Catalysed by 2-dehydro-3-deoxyglucarate aldolase: EJ066_16980.
- D-Glucarate <=> 2-Dehydro-3-deoxy-D-glucarate. D-Glucarate <=> 2-Dehydro-3-deoxy-D-glucarate + H2O (R08056, EC 4.2.1.40). Catalysed by glucarate dehydratase: EJ066_20050.

Modules complete in this genome:
- UDP-GlcA/GalA biosynthesis, UDP-Glc => UDP-GlcA => UDP-GalA (M00999)
